MAGs_co_8030 (ParkinsonLab/ChickenGIT_modeling): PWY-8086-GS
Organism: an organism or community that the file does not name
4 reactions.

reaction | equation | compartment | EC | gene rule | PMID
rxn08527_c0: fumarate reductase | Fumarate + Menaquinol 8 → Succinate + Menaquinone 8 | cytosol | 1.3.5.1 | - | -
rxn13706_c0: succinate dehydrogenase (menaquinol 7:0 proton) | Fumarate [cytosol] + mql7 [extracellular space] ⇌ Succinate [cytosol] + Menaquinone 7 [extracellular space] | several | 1.3.5.1 | - | -
rxn08528_c0: fumarate reductase | Fumarate + 2-Demethylmenaquinol 8 → Succinate + 2-Demethylmenaquinone 8 | cytosol | 1.3.5.1 | - | -
rxn13707_c0: succinate dehydrogenase (methylmenaquinol 7: 0proton) | Fumarate [cytosol] + methymenaquinol 7 [extracellular space] → Succinate [cytosol] + methylmenaquinone 7 [extracellular space] | several | 1.3.5.1 | - | -